# Cardiolipin Biosynthesis CL(18:0/20:3(11Z,14Z,17Z)/20:2(11Z,14Z)/20:3(11Z,14Z,17Z)) (SMP0331836)

Organism: Mus musculus
Category: Metabolite Pathway / Metabolic

## Summary
Cardiolipin (CL) is an important component of the inner mitochondrial membrane where it constitutes about 20% of the total lipid composition. It is essential for the optimal function of numerous enzymes that are involved in mitochondrial energy metabolism (Wikipedia). Cardiolipin biosynthesis occurs mainly in the mitochondria, but there also exists an alternative synthesis route for CDP-diacylglycerol that takes place in the endoplasmic reticulum. This second route may supplement this pathway. All membrane-localized enzymes are coloured dark green in the image. First, dihydroxyacetone phosphate (or glycerone phosphate) from glycolysis is used by the cytosolic enzyme glycerol-3-phosphate dehydrogenase [NAD(+)] to synthesize sn-glycerol 3-phosphate. Second, the mitochondrial outer membrane enzyme glycerol-3-phosphate acyltransferase esterifies an acyl-group to the sn-1 position of sn-glycerol 3-phosphate to form 1-acyl-sn-glycerol 3-phosphate (lysophosphatidic acid or LPA). Third, the enzyme 1-acyl-sn-glycerol-3-phosphate acyltransferase converts LPA into phosphatidic acid (PA or 1,2-diacyl-sn-glycerol 3-phosphate) by esterifying an acyl-group to the sn-2 position of the glycerol backbone. PA is then transferred to the inner mitochondrial membrane to continue cardiolipin synthesis. Fourth, magnesium-dependent phosphatidate cytidylyltransferase catalyzes the conversion of PA into CDP-diacylglycerol. Fifth, CDP-diacylglycerol--glycerol-3-phosphate 3-phosphatidyltransferase synthesizes phosphatidylglycerophosphate (PGP). Sixth, phosphatidylglycerophosphatase and protein-tyrosine phosphatase dephosphorylates PGP to form phosphatidylglycerol (PG). Last, cardiolipin synthase catalyzes the synthesis of cardiolipin by transferring a phosphatidyl group from a second CDP-diacylglycerol to PG. It requires a divalent metal cation cofactor.

## Reactions among these elements
1. Dihydroxyacetone phosphate + NADH => Glycerol 3-phosphate + NAD; catalyst: Glycerol-3-phosphate dehydrogenase [NAD(+)], cytoplasmic (Gpd1)

## Proteins
Glycerol-3-phosphate dehydrogenase [NAD(+)], cytoplasmic (Gpd1, P13707); Glycerol-3-phosphate dehydrogenase [NAD(+)], cytoplasmic (Gpd1, Q5DTS5); 1-Acyl-sn-glycerol-3-phosphate acyltransferase epsilon (Agpat5, Q9D1E8); 1-acyl-sn-glycerol-3-phosphate acyltransferase epsilon (Agpat5, Q8CGN6); Phosphatidate cytidylyltransferase 2 (Cds2, Q99L43); Phosphatidate cytidylyltransferase 2 (Cds2, Q6NSU1); CDP-diacylglycerol--glycerol-3-phosphate 3-phosphatidyltransferase, mitochondrial (Pgs1, Q8BHF7); CDP-diacylglycerol--glycerol-3-phosphate 3-phosphatidyltransferase, mitochondrial (Pgs1, Q8R4R7); Phosphatidylglycerophosphatase and protein-tyrosine phosphatase 1 (Ptpmt1, Q66GT5); Phosphatidylglycerophosphatase and protein-tyrosine phosphatase 1 (Ptpmt1, Q9D622); Glycerol-3-phosphate acyltransferase; Cardiolipin synthase

## Genes in the diagram
Gpam, Crls1

## Metabolites
Coenzyme A; Cytidine monophosphate; Cytidine triphosphate; Dihydroxyacetone phosphate; Eicosatrienoyl-CoA; Glycerol 3-phosphate; Heptadecanoyl-CoA; Hydrogen Ion; LysoPA(18:0/0:0); NAD; NADH; PG(16:0/16:0); Phosphate; Pyrophosphate; Water

## References
PMID 3027100, PMID 3755721, PMID 3015943, PMID 1721057, PMID 16682971, PMID 16141072